# Mannose type O-glycan biosynthesis - Mycobacterium intracellulare subsp. yongonense
KEGG pathway myo00515
Organism: Mycobacterium intracellulare subsp. yongonense (Prokaryotes > Bacteria > Actinomycetota > Mycobacterium)
Derived from the reference map by orthology, which does not show that the pathway is active here.
Class: Metabolism > Glycan biosynthesis and metabolism

## Reactions
  Dolichyl phosphate D-mannose + [Protein]-L-serine => (Man)1 (Ser/Thr)1. Dolichyl phosphate D-mannose + [Protein]-L-serine <=> Dolichyl phosphate + G13027 (R07620, EC 2.4.1.109). Catalysed by dolichyl-phosphate-mannose-protein mannosyltransferase: OEM_10150.
